KBase model GCF_000012985.1: Glycerolipid metabolism
Organism: Hahella chejuensis KCTC 2396
3 reactions and 10 genes.
The model file names no subsystems; reactions are grouped by the subsystem or pathway that their identifiers have in BiGG, VMH, KEGG or MetaCyc, so a group may be only a fragment of its pathway.

- ATP + Glycerol ⇌ ADP + H+ + Glycerol-3-phosphate in the cytosol. ATP:glycerol 3-phosphotransferase (EC 2.7.1.30), encoded by HCH_RS31425.
- NAD + Glycerol ⇌ NADH + H+ + D-Glyceraldehyde in the cytosol. Glycerol:NAD+ oxidoreductase (EC 1.1.1.-, 1.1.1.1, 1.1.1.21), encoded by HCH_RS22715 and HCH_RS16950 and HCH_RS28500.
- H2O + NAD + D-Glyceraldehyde → NADH + 2 H+ + Glycerate in the cytosol. D-Glyceraldehyde:NAD+ oxidoreductase (EC 1.2.1.3), encoded by HCH_RS03285 and HCH_RS04570 and HCH_RS08385 and HCH_RS14225 and HCH_RS28505 and HCH_RS28365.

Genes: HCH_RS31425, HCH_RS22715, HCH_RS16950, HCH_RS28500, HCH_RS03285, HCH_RS04570, HCH_RS08385, HCH_RS14225, HCH_RS28505, HCH_RS28365